A KEGG organism pathway
Organism: Halorhabdus sp. CBA1104 (Prokaryotes > Archaea > Methanobacteriota > Halorhabdus)
Derived from the reference map by orthology, which does not show that the pathway is active here.

Reactions
  Acetyl-CoA <=> Acetoacetyl-CoA. 2 Acetyl-CoA <=> CoA + Acetoacetyl-CoA (R00238, EC 2.3.1.9). Catalysed by acetyl-CoA C-acetyltransferase: Hrd1104_04330.
  Acetoacetyl-CoA + Acetyl-CoA => (S)-3-Hydroxy-3-methylglutaryl-CoA. (S)-3-Hydroxy-3-methylglutaryl-CoA + CoA <=> Acetyl-CoA + H2O + Acetoacetyl-CoA (R01978, EC 2.3.3.10). Catalysed by hydroxymethylglutaryl-CoA synthase: Hrd1104_05995.
  Succinate <=> Fumarate. Quinone + Succinate <=> Hydroquinone + Fumarate (R02164, EC 1.3.5.1). Catalysed by succinate dehydrogenase flavoprotein subunit: Hrd1104_06065; succinate dehydrogenase iron-sulfur subunit: Hrd1104_06070; succinate dehydrogenase cytochrome b subunit: sdhC (Hrd1104_06080); succinate dehydrogenase membrane anchor subunit: Hrd1104_06075.
  Pyruvate => (S)-2-Acetolactate. (S)-2-Acetolactate + CO2 <=> 2 Pyruvate (R00226, EC 2.2.1.6). Catalysed by acetolactate synthase I/II/III large subunit: ilvB (Hrd1104_06325); acetolactate synthase I/III small subunit: ilvN (Hrd1104_06320).
  (R)-Acetoin <=> (R,R)-Butane-2,3-diol. (R,R)-Butane-2,3-diol + NAD+ <=> (R)-Acetoin + NADH + H+ (R02946, EC 1.1.1.4). Catalysed by (R,R)-butanediol dehydrogenase / meso-butanediol dehydrogenase / diacetyl reductase: Hrd1104_08395.
  Diacetyl => (R)-Acetoin. (R)-Acetoin + NAD+ <=> Diacetyl + NADH + H+ (R02855, EC 1.1.1.303). Catalysed by (R,R)-butanediol dehydrogenase / meso-butanediol dehydrogenase / diacetyl reductase: Hrd1104_08395.
  Pyruvate => Acetyl-CoA. 2 Reduced ferredoxin + Acetyl-CoA + CO2 + 2 H+ <=> 2 Oxidized ferredoxin + Pyruvate + CoA (R01196, EC 1.2.7.1, 1.2.7.11). Catalysed by pyruvate ferredoxin oxidoreductase alpha subunit: Hrd1104_03140, Hrd1104_07445; pyruvate ferredoxin oxidoreductase beta subunit: Hrd1104_03145, Hrd1104_07450; pyruvate ferredoxin oxidoreductase delta subunit: Hrd1104_07440; pyruvate ferredoxin oxidoreductase gamma subunit: Hrd1104_07435; 2-oxoglutarate/2-oxoacid ferredoxin oxidoreductase subunit alpha: Hrd1104_08125; 2-oxoglutarate/2-oxoacid ferredoxin oxidoreductase subunit beta: Hrd1104_08130.
  (R)-3-Hydroxybutanoyl-CoA <=> Crotonoyl-CoA. (R)-3-Hydroxybutanoyl-CoA <=> Crotonoyl-CoA + H2O (R03027, EC 4.2.1.55). Catalysed by 3-hydroxybutyryl-CoA dehydratase: Hrd1104_11760.
  (R)-3-Hydroxybutanoyl-CoA <=> Poly-beta-hydroxybutyrate. n (R)-3-Hydroxybutanoyl-CoA <=> Poly-beta-hydroxybutyrate + n CoA (R04254, EC 2.3.1.304). Catalysed by poly[(R)-3-hydroxyalkanoate] polymerase subunit PhaC: phaC (Hrd1104_11740); poly[(R)-3-hydroxyalkanoate] polymerase subunit PhaE: Hrd1104_11745.
  meso-2,3-Butanediol <=> (S)-Acetoin. meso-2,3-Butanediol + NAD+ <=> (S)-Acetoin + NADH + H+ (R10504, EC 1.1.1.-). Catalysed by (R,R)-butanediol dehydrogenase / meso-butanediol dehydrogenase / diacetyl reductase: Hrd1104_08395.

Compounds on the reference map, across all species
Pyruvate; Acetyl-CoA; L-Glutamate; 2-Oxoglutarate; Succinate; Succinyl-CoA; Fumarate; Methanol; Butanoyl-CoA; Acetoacetate; Acetone; Succinate semialdehyde; Butanoic acid; Acetoacetyl-CoA; 4-Aminobutanoate; (S)-3-Hydroxy-3-methylglutaryl-CoA; (R)-Malate; Diacetyl; (R)-Acetoin; Crotonoyl-CoA; 4-Hydroxybutanoic acid; (R)-3-Hydroxybutanoate; (S)-3-Hydroxybutanoyl-CoA; Maleic acid; Butanal; (S)-Acetoin; Propan-2-ol; Vinylacetyl-CoA; Glutaconyl-1-CoA; Butanoylphosphate; 2-Hydroxyglutarate; (R,R)-Butane-2,3-diol; (S,S)-Butane-2,3-diol; 2-Hydroxyglutaryl-CoA; (R)-3-Hydroxybutanoyl-CoA; (R)-3-((R)-3-Hydroxybutanoyloxy)butanoate; (S)-2-Acetolactate; 1-Butanol; Poly-beta-hydroxybutyrate; 3-Butynoate; 3-Butyn-1-al; 3-Butyn-1-ol; 4-Hydroxybutyryl-CoA; Methyl acetate; meso-2,3-Butanediol; Propane; Butane

Name of this pathway: Butanoate metabolism - Halorhabdus sp. CBA1104
KEGG pathway hala00650
Class: Metabolism > Carbohydrate metabolism

Related pathways
  Glycolysis / Gluconeogenesis; Citrate cycle (TCA cycle); Alanine, aspartate and glutamate metabolism; Arginine and proline metabolism; Pyruvate metabolism; Vitamin B6 metabolism
